2702.461 (emmamglass/bacterialvaginosis_interactions): Glycerolipid metabolism
Organism: Gardnerella vaginalis
4 reactions and 6 genes.
The model file names no subsystems; reactions are grouped by the subsystem or pathway that their identifiers have in BiGG, VMH, KEGG or MetaCyc, so a group may be only a fragment of its pathway.
The model names genes by KEGG entries, such as clj:CLJU_c08770. These are probably homologs, not this organism's own genes.

1. Phosphatidylglycerol:Membrane-Derived-Oligosaccharide-D-Glucose Glycerophosphotransferase (rxn06850_c), EC 2.7.8.20
   Diglucosyl-diacylglycerol + Phosphatidylglycerol <-> Glycerophosphoglycoglycerolipid + 1,2-Diacyl-sn-glycerol  (cytosol)
   Genes: clj:CLJU_c08770

2. UDPglucose:1,2-diacylglycerol 3-D-glucosyltransferase (rxn06219_c), EC 2.4.1.157, 2.4.1.336
   UDP-glucose + 1,2-Diacyl-sn-glycerol <-> Glcbeta1->3acyl2Gro + UDP  (cytosol)
   Genes: gva:HMPREF0424_1138

3. ATP:1,2-diacylglycerol 3-phosphotransferase (rxn06139_c), EC 2.7.1.107
   ATP + 1,2-Diacyl-sn-glycerol <-> 1,2-diacyl-sn-glycerol 3-phosphate + ADP + H+  (cytosol)
   Genes: apr:Apre_0330 or bado:BBMN23_0398

4. Sn-Glycerol-3-Phosphate Phosphohydrolase (rxn00610_c), EC 3.1.3.21
   Glycerol-3-phosphate + H2O -> Glycerol + Phosphate  (cytosol)
   Genes: gom:D7316_01316 or gva:HMPREF0424_0678

Genes: clj:CLJU_c08770, gva:HMPREF0424_1138, gom:D7316_01316, gva:HMPREF0424_0678, apr:Apre_0330, bado:BBMN23_0398